AGORA2 Bacteroides vulgatus ATCC 8482: Vitamin B6 metabolism
Organism: Bacteroides vulgatus ATCC 8482
12 reactions and 11 genes.

1. pyridoxine 5-phosphate synthase (PDX5PSYN), EC 2.6.99.2
   3-Amino-2-oxopropyl phosphate + 1-deoxy-D-xylulose 5-phosphate => 2 H2O + H+ + Pyridoxine 5-phosphate + phosphate  (cytosol)
   Genes: 435590.9.489.peg

2. Pyridoxine 5-Phosphate Oxidase (PDX5PO), EC 1.4.3.5
   O2 + Pyridoxine 5-phosphate => Hydrogen peroxide + Pyridoxal 5-phosphate  (cytosol)
   Genes: 435590.9.652.peg

3. pyridoxine 5-phosphate oxidase (anaerboic (PDX5PO2), EC 1.4.3.5
   NAD+ + Pyridoxine 5-phosphate => H+ + NADH + Pyridoxal 5-phosphate  (cytosol)
   Genes: 435590.12.peg.606

4. Erythronate 4-phosphate (4per) dehydrogenase (PERD), EC 1.1.1.290
   4-Phospho-D-erythronate + NAD+ <=> H+ + NADH + 2-Oxo-3-hydroxy-4-phosphobutanoate  (cytosol)
   Genes: 435590.9.1097_3.peg or 435590.9.4016_4.peg

5. O-Phospho-4-hydroxy-L-threonine:2-oxoglutarate aminotransferase (OHPBAT), EC 2.6.1.52
   L-glutamate + 2-Oxo-3-hydroxy-4-phosphobutanoate <=> 2-Oxoglutarate + O-Phospho-4-hydroxy-L-threonine  (cytosol)
   Genes: 435590.9.3337.peg

6. 4-Hydroxy-L-threonine synthase (4HTHRS), EC 4.2.3.1
   H2O + O-Phospho-4-hydroxy-L-threonine => 4-Hydroxy-L-threonine + phosphate  (cytosol)
   Genes: 435590.12.peg.2192

7. Pyridoxine 5-phosphate synthase (PDX5PS), EC 2.6.99.2
   1-deoxy-D-xylulose 5-phosphate + NAD+ + O-Phospho-4-hydroxy-L-threonine => CO2 + 2 H2O + H+ + NADH + Pyridoxine 5-phosphate + phosphate  (cytosol)
   Genes: 435590.12.peg.457

8. NAD-dependent threonine 4-phosphate dehydrogenase (PHTHRDH), EC 1.1.1.262
   NAD+ + O-Phospho-4-hydroxy-L-threonine <=> 2-Amino-3-oxo-4-phosphonooxybutyrate + H+ + NADH  (cytosol)
   Genes: 435590.9.2682_6.peg

9. Pyridoxamine Kinase (PYDAMK), EC 2.7.1.35
   ATP + Pyridoxamine => ADP + H+ + Pyridoxamine 5-phosphate  (cytosol)
   Genes: 435590.12.peg.920

10. Pyridoxamine 5-Phosphate Oxidase (PYAM5POr), EC 1.4.3.5
   H2O + O2 + Pyridoxamine 5-phosphate => Hydrogen peroxide + Ammonium + Pyridoxal 5-phosphate  (cytosol)
   Genes: 435590.12.peg.606

11. Pyridoxal Kinase (PYDXK), EC 2.7.1.35
   ATP + Pyridoxal => ADP + H+ + Pyridoxal 5-phosphate  (cytosol)
   Genes: 435590.9.895_11.peg

12. Pyridoxine Kinase (PYDXNK), EC 2.7.1.35
   ATP + Pyridoxine => ADP + H+ + Pyridoxine 5-phosphate  (cytosol)
   Genes: 435590.12.peg.920